One subsystem of Path2Models BMID000000142553, a genome-scale metabolic model of Emticicia oligotrophica (strain DSM 17448 / GPTSA100-15): 17 reactions and 15 genes.
The model assigns no subsystems; reactions are grouped by the KEGG pathway of their KEGG reaction, so a group may be only a fragment of its pathway. Arrows are two-way because the pipeline did not curate directions.

1. 4-imidazolone-5-propanoate amidohydrolase, EC 3.5.2.7
   H(+) + H2O + 4-Imidazolone-5-propanoate <=> H(+) + N-formimidoyl-L-glutamate(1-)  (intracellular)
   Genes: Emtol_1280

2. N-Formimino-L-glutamate formiminohydrolase, EC 3.5.3.8
   H2O + N-formimidoyl-L-glutamate(1-) <=> formamide + L-glutamate  (intracellular)
   Genes: Emtol_1281

3. 5-Amino-2-oxopentanoate:2-oxoglutarate aminotransferase, EC 2.6.1.9
   3-(imidazol-4-yl)-2-oxopropyl phosphate(2-) + L-glutamate <=> L-histidinol phosphate(1-) + 2-oxoglutarate  (intracellular)
   Genes: Emtol_2518 or Emtol_3030

4. L-Histidinol-phosphate phosphohydrolase, EC 3.1.3.15
   L-histidinol(1+) + phosphate <=> L-histidinol phosphate(1-) + H2O  (intracellular)
   Genes: Emtol_1216

5. R04558, EC 2.4.2.-, 4.1.3.-
   H(+) + D-erythro-1-(imidazol-4-yl)glycerol 3-phosphate(2-) + 5-amino-1-(5-phospho-D-ribosyl)imidazole-4-carboxamide(2-) + L-glutamate <=> 5-[(5-phospho-1-deoxy-D-ribulos-1-ylimino)methylamino]-1-(5-phospho-D-ribosyl)imidazole-4-carboxamide + L-glutamine zwitterion  (intracellular)
   Genes: Emtol_2177 or Emtol_2180

6. N-(5'-Phospho-D-ribosylformimino)-5-amino-1- (5''-phospho-D-ribosyl)-4-imidazolecarboxamide ketol-isomerase, EC 5.3.1.16
   1-(5-phospho-D-ribosyl)-5-[(5-phospho-D-ribosylamino)methylideneamino]imidazole-4-carboxamide(4-) <=> 5-[(5-phospho-1-deoxy-D-ribulos-1-ylimino)methylamino]-1-(5-phospho-D-ribosyl)imidazole-4-carboxamide  (intracellular)
   Genes: Emtol_2179

7. 5-Formiminotetrahydrofolate:L-glutamate N-formiminotransferase, EC 2.1.2.5, 4.3.1.4
   L-glutamate + 5-formimidoyltetrahydrofolate(2-) <=> N-formimidoyl-L-glutamate(1-) + (6S)-5,6,7,8-tetrahydrofolate  (intracellular)
   Genes: Emtol_1281

8. 4,5-Dihydro-4-oxo-5-imidazolepropanoate hydro-lyase, EC 4.2.1.49
   H(+) + 4-Imidazolone-5-propanoate <=> H(+) + H2O + trans-urocanate  (intracellular)
   Genes: Emtol_1279

9. L-histidine ammonia-lyase (urocanate-forming), EC 4.3.1.3
   NH4(+) + trans-urocanate <=> L-histidine zwitterion  (intracellular)
   Genes: Emtol_1278

10. L-histidinal:NAD+ oxidoreductase, EC 1.1.1.23
   H2O + L-histidinal + NAD(+) <=> 2 H(+) + NADH(2-) + L-histidine zwitterion  (intracellular)
   Genes: Emtol_3888

11. Imidazole acetaldehyde:NAD+ oxidoreductase, EC 1.2.1.3
   2 H(+) + NADH(2-) + imidazole-4-acetate <=> imidazole-4-acetaldehyde + H2O + NAD(+)  (intracellular)
   Genes: Emtol_2716

12. L-Histidinol:NAD+ oxidoreductase, EC 1.1.1.23
   H(+) + NADH(2-) + L-histidinal <=> L-histidinol(1+) + NAD(+)  (intracellular)
   Genes: Emtol_3888

13. N-Methylhistamine:oxygen oxidoreductase (deaminating) (copper-containing), EC 1.4.3.4
   H2O + N(tele)-methylhistaminium + dioxygen <=> NH4(+) + hydrogen peroxide + 1-methylimidazole-4-acetaldehyde  (intracellular)
   Genes: Emtol_1547

14. 1-(5-phospho-D-ribosyl)-ATP:diphosphate phospho-alpha-D-ribosyl-transferase, EC 2.4.2.17
   ATP + 5-phosphoribosyl diphosphate <=> diphosphate(3-) + 1-(5-phospho-D-ribosyl)-ATP  (intracellular)
   Genes: Emtol_3887

15. Phosphoribosyl-ATP pyrophosphohydrolase, EC 3.6.1.31
   H(+) + diphosphate(3-) + 1-(5-phosphoribosyl)-5'-AMP <=> 1-(5-phospho-D-ribosyl)-ATP + H2O  (intracellular)
   Genes: Emtol_2627

16. D-erythro-1-(Imidazol-4-yl)glycerol 3-phosphate hydro-lyase, EC 4.2.1.19
   3-(imidazol-4-yl)-2-oxopropyl phosphate(2-) + H2O <=> D-erythro-1-(imidazol-4-yl)glycerol 3-phosphate(2-)  (intracellular)
   Genes: Emtol_1216

17. 1-(5-phospho-D-ribosyl)-AMP 1,6-hydrolase, EC 3.5.4.19
   1-(5-phospho-D-ribosyl)-5-[(5-phospho-D-ribosylamino)methylideneamino]imidazole-4-carboxamide(4-) <=> 1-(5-phosphoribosyl)-5'-AMP + H2O  (intracellular)
   Genes: Emtol_2627

Genes: Emtol_1281, Emtol_1280, Emtol_1279, Emtol_1278, Emtol_2716, Emtol_1547, Emtol_3887, Emtol_3888, Emtol_1216, Emtol_2518, Emtol_3030, Emtol_2179, Emtol_2627, Emtol_2177, Emtol_2180

Subsystem: Histidine metabolism